Pathway: Photosynthesis - Calothrix sp. NIES-3974
KEGG pathway cals00195
Organism: Calothrix sp. NIES-3974 (Prokaryotes > Bacteria > Cyanobacteriota > Calothrix)
Genes are placed on KEGG's reference pathway by orthology. The organism may not use every step.
Class: Metabolism > Energy metabolism

Photosynthesis in green plants and specialized bacteria is the process of utilizing light energy to synthesize organic compounds from carbon dioxide and water. It consists of the light dependent part (light reaction) and the light independent part (dark reaction, carbon fixation). The light reaction takes place in thylakoid, a membrane-bound compartment inside chloroplasts and cyanobacteria. The light energy is used by photosystems I and II to generate proton motive force and reducing power (NADPH or NADH). The proton motive force is used by ATP synthase to generate ATP, essentially in the same way as the mitochondrial respiratory chain. The supplies of ATP and NAD(P)H are then used to fix carbon dioxide.

Reactions
- Plastoquinol + Oxidized plastocyanin => Plastoquinone + Reduced plastocyanin. Plastoquinol + 2 Oxidized plastocyanin + 2 H+ <=> Plastoquinone + 2 Reduced plastocyanin + 4 H+ (R03817, EC 7.1.1.6). Catalysed by cytochrome b6-f complex iron-sulfur subunit: NIES3974_48370, NIES3974_05160.
- Plastoquinone + H2O => Plastoquinol + Oxygen. 2 H2O + 2 Plastoquinone + 4 hn <=> Oxygen + 2 Plastoquinol (R09503, EC 1.10.3.9). Catalysed by photosystem II P680 reaction center D1 protein: psbAI_2 (NIES3974_22660), NIES3974_30140, NIES3974_05820, NIES3974_10630, NIES3974_10640, psbAI_1 (NIES3974_13820); photosystem II P680 reaction center D2 protein: NIES3974_15700, NIES3974_02670, psbD-2 (NIES3974_10570).
- Reduced plastocyanin + Oxidized ferredoxin => Oxidized plastocyanin + Reduced ferredoxin. Reduced plastocyanin + Oxidized ferredoxin + hn <=> Oxidized plastocyanin + Reduced ferredoxin (R09542, EC 1.97.1.12). Catalysed by photosystem I P700 chlorophyll a apoprotein A1: psaA (NIES3974_08010), NIES3974_08560; photosystem I P700 chlorophyll a apoprotein A2: NIES3974_08020, psaB (NIES3974_08570); photosystem I iron-sulfur center: NIES3974_10470.

Other genes on the map
- NIES3974_35920: photosystem II chlorophyll-binding protein CP47 [K02704]
- psbB (NIES3974_10540): photosystem II P680 chlorophyll A apoprotein [K02704]
- NIES3974_02680: photosystem II 44 kDa subunit reaction center protein [K02705]
- NIES3974_07160: photosystem II CP43 protein PsbC homolog [K02705]
- NIES3974_07180: photosystem II CP43 protein PsbC homolog [K02705]
- NIES3974_07190: photosystem II CP43 protein PsbC homolog [K02705]
- psbC (NIES3974_10560): photosystem II CP43 protein [K02705]
- NIES3974_11340: cytochrome b559 alpha subunit [K02707]
- NIES3974_11350: cytochrome b559 beta subunit [K02708]
- NIES3974_43820: photosystem II phosphoprotein PsbH [K02709]
- NIES3974_04200: photosystem II reaction center I protein PsbI [K02710]
- NIES3974_11360: photosystem II PsbJ protein [K02711]
- NIES3974_33210: photosystem II reaction center protein PsbK precursor [K02712]
- NIES3974_33230: photosystem II reaction center protein PsbM [K02714]
- NIES3974_30280: photosystem II manganese-stabilizing protein PsbO [K02716]
- NIES3974_38090: photosystem II oxygen evolving complex protein PsbP [K02717]
- NIES3974_01150: photosystem II complex extrinsic protein precursor PsuB [K02719]
- NIES3974_45750: cytochrome c class I [K02720]
- pbsY (NIES3974_09100): photosystem II protein Y [K02723]
- NIES3974_47030: PsbZ protein [K02724]
- NIES3974_01940: photosystem II 11 kD protein [K08902]
- psbW (NIES3974_21750): photosystem II protein W [K08903]
- NIES3974_10490: photosystem II protein PsbW, class I [K08904]
- psaD (NIES3974_00400): photosystem I reaction center subunit II [K02692]
- psaE (NIES3974_38510): photosystem I protein E [K02693]
- NIES3974_10530: photosystem I reaction center protein PsaF subunit III [K02694]
- NIES3974_12480: photosystem I reaction center protein PsaF subunit III [K02694]
- psaI (NIES3974_08590): photosystem I subunit VIII [K02696]
- psaJ (NIES3974_10520): photosystem I reaction center subunit IX [K02697]
- NIES3974_12490: photosystem I reaction centre subunit IX/PsaJ [K02697]
- NIES3974_39230: hypothetical protein [K02698]
- NIES3974_04770: photosystem I reaction center subunit PsaK [K02698]
- NIES3974_08580: photosystem I reaction center protein subunit XI [K02699]
- NIES3974_12500: photosystem I reaction centre subunit XI/PsaL [K02699]
- NIES3974_17470: photosystem I M family protein [K02700]
- psaX (NIES3974_29290): photosystem I 4.8K protein PsaX [K02702]
- petA (NIES3974_48360): apocytochrome f [K02634]
- NIES3974_36870: cytochrome b6 [K02635]
- NIES3974_36860: cytochrome b/b6-like protein [K02637]
- NIES3974_27010: cytochrome b6f complex subunit PetL [K02642]
- NIES3974_26970: PetM of cytochrome b6f complex subunit 7 [K02643]
- NIES3974_45740: plastocyanin [K02638]
- petF (NIES3974_14720): ferredoxin I, essential for growth [K02639]
- NIES3974_28720: 2Fe-2S ferredoxin [K02639]
- NIES3974_32280: 2Fe-2S ferredoxin [K02639]
- NIES3974_13300: 2Fe-2S ferredoxin [K02639]
- NIES3974_02600: oxidoreductase FAD/NAD(P)-binding subunit [K02641; EC 1.18.1.2]
- NIES3974_18010: cytochrome c class I [K08906]
- petJ (NIES3974_33830): cytochrome c6 [K08906]
- atpC (NIES3974_45590): F0F1 ATP synthase subunit epsilon [K02114]
- NIES3974_45580: F0F1 ATP synthase subunit beta [K02112; EC 7.1.2.2, 7.2.2.1]
- NIES3974_25230: ATP synthase F1 subuint gamma [K02115]
- NIES3974_25240: ATP synthase F1 subunit alpha [K02111; EC 7.1.2.2, 7.2.2.1]
- NIES3974_25250: ATP synthase F1 subuint delta [K02113]
- NIES3974_25260: ATP synthase F0 subunit B [K02109]
- NIES3974_25270: H+-transporting two-sector ATPase subunit B/B' [K02109]
- atpE (NIES3974_25280): ATP synthase subunit c [K02110]
- NIES3974_25290: ATP synthase F0 subunit A [K02108]

Modules complete in this genome
- F-type ATPase, prokaryotes and chloroplasts (M00157)
- Photosystem II (M00161)
- Photosystem I (M00163)
